One subsystem of EMBL GEMs Rubrobacter radiotolerans RSPS 4, a genome-scale metabolic model of Rubrobacter radiotolerans RSPS 4: 8 reactions and 9 genes.
The model file names no subsystems; reactions are grouped by the subsystem or pathway that their identifiers have in BiGG, VMH, KEGG or MetaCyc, so a group may be only a fragment of its pathway.

1. D-serine dehydrogenase
   NADP+ + D-Serine ⇌ 2-Aminomalonate semialdehyde + H+ + NADPH  (cytosol)
   Genes: WP_051589284.1

2. L-serine dehydrogenase, EC 1.1.1.276
   NADP+ + L-Serine ⇌ 2-Aminomalonate semialdehyde + H+ + NADPH  (cytosol)
   Genes: WP_038682733.1 or WP_051589284.1

3. Glycerate kinase, EC 2.7.1.31
   ATP + (R)-Glycerate → D-Glycerate 2-phosphate + ADP + H+  (cytosol)
   Genes: WP_038682782.1 or WP_038683177.1

4. Phosphoglycerate dehydrogenase, EC 1.1.1.95
   3-Phospho-D-glycerate + NAD+ → 3-Phosphohydroxypyruvate + H+ + NADH  (cytosol)
   Genes: WP_041339071.1 or WP_084263677.1

5. Phosphoserine transaminase, EC 2.6.1.52
   3-Phosphohydroxypyruvate + L-Glutamate → 2-Oxoglutarate + O-Phospho-L-serine  (cytosol)

6. Phosphoserine phosphatase (L-serine), EC 3.1.3.3
   H2O + O-Phospho-L-serine → Phosphate + L-Serine  (cytosol)
   Genes: WP_038682271.1

7. Glycine hydroxymethyltransferase, reversible, EC 2.1.2.1
   L-Serine + 5,6,7,8-Tetrahydrofolate ⇌ Glycine + H2O + 5,10-Methylenetetrahydrofolate  (cytosol)
   Genes: WP_038681828.1

8. Glycine C-acetyltransferase, EC 2.3.1.37
   Acetyl-CoA + Glycine ⇌ L-2-Amino-3-oxobutanoate + CoA  (cytosol)
   Genes: WP_084264157.1

Subsystem: Glycine and Serine Metabolism